Homologous recombination - Clostridium beijerinckii NCIMB 14988
KEGG pathway cbei03440
Organism: Clostridium beijerinckii NCIMB 14988 (Prokaryotes > Bacteria > Clostridia > Clostridium)
The steps and any description are KEGG's general ones. This genome's genes are matched to them by orthology.
Class: Genetic Information Processing > Replication and repair

Homologous recombination (HR) is essential for the accurate repair of DNA double-strand breaks (DSBs), potentially lethal lesions. HR takes place in the late S-G2 phase of the cell cycle and involves the generation of a single-stranded region of DNA, followed by strand invasion, formation of a Holliday junction, DNA synthesis using the intact strand as a template, branch migration and resolution. It is investigated that RecA/Rad51 family proteins play a central role. The breast cancer susceptibility protein Brca2 and the RecQ helicase BLM (Bloom syndrome mutated) are tumor suppressors that maintain genome integrity, at least in part, through HR.

Genes:
- LF65_01334: polyribonucleotide nucleotidyltransferase [K00962; EC 2.7.7.8]
- LF65_05759: replicative DNA helicase [K02314; EC 5.6.2.3]
- LF65_07115: hypothetical protein [K02314; EC 5.6.2.3]
- LF65_00933: DNA primase [K02316; EC 2.7.7.101]
- LF65_00882: DNA polymerase I [K02335; EC 2.7.7.7]
- LF65_05457: DNA polymerase III subunit alpha [K02337; EC 2.7.7.7]
- LF65_05787: DNA polymerase III subunit beta [K02338; EC 2.7.7.7]
- LF65_00901: DNA polymerase III subunit delta [K02340; EC 2.7.7.7]
- LF65_00149: DNA polymerase III subunit delta' [K02341; EC 2.7.7.7]
- LF65_01065: DNA polymerase III subunit epsilon [K02342; EC 2.7.7.7]
- LF65_05566: DNA polymerase III subunit gamma/tau [K02343; EC 2.7.7.7]
- LF65_00955: DNA topoisomerase III [K03169; EC 5.6.2.1]
- LF65_02033: DNA topoisomerase III [K03169; EC 5.6.2.1]
- LF65_00545: phosphoesterase [K03547]
- LF65_01745: holliday junction DNA helicase RuvA [K03550]
- LF65_01746: ATP-dependent DNA helicase RuvB [K03551; EC 5.6.2.4]
- LF65_01342: recombination protein RecA [K03553]
- LF65_03130: regulatory protein [K03565]
- LF65_00493: AAA family ATPase [K03581; EC 3.1.11.5]
- LF65_00927: DNA repair protein RecO (recombination protein O) [K03584]
- LF65_05789: DNA replication and repair protein RecF [K03629]
- LF65_01849: DNA repair protein RecN (Recombination protein N) [K03631]
- LF65_01984: ATP-dependent DNA helicase RecQ [K03654; EC 5.6.2.4]
- LF65_02671: hypothetical protein [K03654; EC 5.6.2.4]
- LF65_05010: ATP-dependent DNA helicase RecQ [K03654; EC 5.6.2.4]
- LF65_01283: ATP-dependent DNA helicase RecG [K03655; EC 5.6.2.4]
- LF65_00386: ATP-dependent DNA helicase PcrA [K03657; EC 5.6.2.4]
- LF65_01475: ATP-dependent DNA helicase [K03657; EC 5.6.2.4]
- LF65_02514: AAA family ATPase [K03657; EC 5.6.2.4]
- LF65_02757: helicase [K03657; EC 5.6.2.4]
- LF65_03550: DNA helicase UvrD [K03657; EC 5.6.2.4]
- LF65_05332: ATP-dependent DNA helicase [K03657; EC 5.6.2.4]
- LF65_03687: DNA polymerase III subunit alpha [K03763; EC 2.7.7.7]
- LF65_01267: primosomal protein N' [K04066; EC 5.6.2.4]
- LF65_05564: recombination protein RecR [K06187]
- LF65_04844: single-stranded-DNA-specific exonuclease [K07462; EC 3.1.-.-]
- LF65_00013: ATP-dependent helicase [K16898; EC 5.6.2.4, 3.1.-.-]
- LF65_00012: helicase-exonuclease AddAB subunit AddB [K16899; EC 5.6.2.4, 3.1.-.-]
